One subsystem of AGORA2 Klebsiella pneumoniae subsp pneumoniae KPNIH11, a genome-scale metabolic model of Klebsiella pneumoniae subsp pneumoniae KPNIH11, version 2.01: 137 reactions and 22 genes.
Reactions are grouped by the subsystem they have in other AGORA2 strains.

reaction | equation | compartment | EC | gene rule | PMID
acyl-CoA dehydrogenase (hexanoyl-CoA) | Flavin adenine dinucleotide oxidized + Hexanoyl-CoA (n-C6:0CoA) ⇌ Flavin adenine dinucleotide reduced + trans-Hex-2-enoyl-CoA | cytoplasm | 1.3.99.3 | WP_004151338.1 or KPNIH11_RS23580 or KPNIH11_RS23570 | -
acyl-CoA dehydrogenase (octanoyl-CoA) | Flavin adenine dinucleotide oxidized + Octanoyl-CoA (n-C8:0CoA) ⇌ Flavin adenine dinucleotide reduced + trans-Oct-2-enoyl-CoA | cytoplasm | 1.3.3.6, 1.3.8.7, 1.3.8.8 | WP_004151338.1 or KPNIH11_RS23570 or KPNIH11_RS23580 | -
3-hydroxyacyl-CoA dehydratase (3-hydroxyoctanoyl-CoA) | (S)-3-Hydroxyoctanoyl-CoA ⇌ Water + trans-Oct-2-enoyl-CoA | cytoplasm | 4.2.1.17 | KPNIH11_RS06875 or KPNIH11_RS26450 | -
acyl-CoA dehydrogenase (decanoyl-CoA) | Decanoyl-CoA (n-C10:0CoA) + Flavin adenine dinucleotide oxidized ⇌ trans-Dec-2-enoyl-CoA + Flavin adenine dinucleotide reduced | cytoplasm | 1.3.99.3 | WP_004151338.1 or KPNIH11_RS23580 or KPNIH11_RS23570 | -
3-hydroxyacyl-CoA dehydratase (3-hydroxydecanoyl-CoA) | (S)-3-Hydroxydecanoyl-CoA ⇌ trans-Dec-2-enoyl-CoA + Water | cytoplasm | 4.2.1.17 | KPNIH11_RS06875 or KPNIH11_RS26450 | -
acyl-CoA dehydrogenase (dodecanoyl-CoA) | Dodecanoyl-CoA (n-C12:0CoA) + Flavin adenine dinucleotide oxidized ⇌ trans-Dodec-2-enoyl-CoA + Flavin adenine dinucleotide reduced | cytoplasm | 1.3.3.6, 1.3.8.7, 1.3.8.8 | WP_004151338.1 or KPNIH11_RS23580 or KPNIH11_RS23570 | -
3-hydroxyacyl-CoA dehydratase (3-hydroxydodecanoyl-CoA) | (S)-3-Hydroxydodecanoyl-CoA ⇌ trans-Dodec-2-enoyl-CoA + Water | cytoplasm | 4.2.1.17 | KPNIH11_RS06875 or KPNIH11_RS26450 | -
10-methyl-trans-undec-2-enoyl-ACPNAD+ oxidoreductase (A-specific) | 10-methyl-trans-undec-2-enoyl-ACP + proton + Nicotinamide adenine dinucleotide - reduced → 10-methyl-undecanoyl-ACP + Nicotinamide adenine dinucleotide | cytoplasm | 1.3.1.9 | KPNIH11_RS10165 | -
10-methyl-undecanoyl-ACPmalonyl-[acyl-carrier-protein] C-acyltransferase (decarboxylating) | 10-methyl-undecanoyl-ACP + proton + Malonyl-[acyl-carrier protein] → 12-methyl-3-oxo-tridecanoyl-ACP + acyl carrier protein + Carbon dioxide | cytoplasm | 2.3.1.41 | (KPNIH11_RS12510 or KPNIH11_RS10395) and KPNIH11_RS12530 | -
12-methyl-3-oxo-tridecanoyl-ACPNADP+ oxidoreductase | 12-methyl-3-oxo-tridecanoyl-ACP + proton + Nicotinamide adenine dinucleotide phosphate - reduced ⇌ 12-methyl-3-hydroxy-tridecanoyl-ACP + Nicotinamide adenine dinucleotide phosphate | cytoplasm | 1.1.1.100 | KPNIH11_RS15720 or KPNIH11_RS25635 or KPNIH11_RS12520 or KPNIH11_RS24495 or KPNIH11_RS07470 | -
Fatty-acyl-ACP synthase (n-C14:0ACP), reversed | acyl carrier protein + Carbon dioxide + Water + Myristoyl-ACP (n-C14:0ACP) + 2 Nicotinamide adenine dinucleotide phosphate → Dodecanoyl-ACP (n-C12:0ACP) + 3 proton + Malonyl-[acyl-carrier protein] + 2 Nicotinamide adenine dinucleotide phosphate - reduced | cytoplasm | - | - | -
3-oxoacyl-[acyl-carrier-protein] synthase (n-C14:0) | Dodecanoyl-ACP (n-C12:0ACP) + proton + Malonyl-[acyl-carrier protein] → 3-Oxotetradecanoyl-[acyl-carrier protein] + acyl carrier protein + Carbon dioxide | cytoplasm | 2.3.1.41 | (KPNIH11_RS12530 and (KPNIH11_RS10395 or KPNIH11_RS12510)) or KPNIH11_RS26500 | -
3-oxoacyl-[acyl-carrier-protein] reductase (n-C14:0) | 3-Oxotetradecanoyl-[acyl-carrier protein] + proton + Nicotinamide adenine dinucleotide phosphate - reduced ⇌ (R)-3-Hydroxytetradecanoyl-[acyl-carrier protein] + Nicotinamide adenine dinucleotide phosphate | cytoplasm | 1.1.1.100 | KPNIH11_RS15720 or KPNIH11_RS25635 or KPNIH11_RS12520 or KPNIH11_RS24495 or KPNIH11_RS07470 | -
3-hydroxyacyl-[acyl-carrier-protein] dehydratase (n-C14:0) | (R)-3-Hydroxytetradecanoyl-[acyl-carrier protein] → Water + trans-Tetradec-2-enoyl-[acyl-carrier protein] | cytoplasm | 4.2.1.59 | - | -
enoyl-[acyl-carrier-protein] reductase (NADH) (n-C14:0) | proton + Nicotinamide adenine dinucleotide - reduced + trans-Tetradec-2-enoyl-[acyl-carrier protein] → Myristoyl-ACP (n-C14:0ACP) + Nicotinamide adenine dinucleotide | cytoplasm | 1.3.1.9 | KPNIH11_RS10165 | -
3-oxoacyl-[acyl-carrier-protein] synthase (n-C16:0) | proton + Malonyl-[acyl-carrier protein] + Myristoyl-ACP (n-C14:0ACP) → 3-Oxohexadecanoyl-[acyl-carrier protein] + acyl carrier protein + Carbon dioxide | cytoplasm | 2.3.1.41 | (KPNIH11_RS12530 and (KPNIH11_RS10395 or KPNIH11_RS12510)) or KPNIH11_RS26500 | -
3-oxoacyl-[acyl-carrier-protein] reductase (n-C16:0) | 3-Oxohexadecanoyl-[acyl-carrier protein] + proton + Nicotinamide adenine dinucleotide phosphate - reduced ⇌ R-3-hydroxypalmitoyl-[acyl-carrier protein] + Nicotinamide adenine dinucleotide phosphate | cytoplasm | 1.1.1.100 | KPNIH11_RS15720 or KPNIH11_RS25635 or KPNIH11_RS12520 or KPNIH11_RS07470 or KPNIH11_RS24495 | -
3-oxoacyl-[acyl-carrier-protein] synthase (n-C10:0) | proton + Malonyl-[acyl-carrier protein] + Octanoyl-ACP (n-C8:0ACP) → 3-Oxodecanoyl-[acyl-carrier protein] + acyl carrier protein + Carbon dioxide | cytoplasm | 2.3.1.41 | (KPNIH11_RS12530 and (KPNIH11_RS10395 or KPNIH11_RS12510)) or KPNIH11_RS26500 | -
3-oxoacyl-[acyl-carrier-protein] reductase (n-C10:0) | 3-Oxodecanoyl-[acyl-carrier protein] + proton + Nicotinamide adenine dinucleotide phosphate - reduced ⇌ (R)-3-Hydroxydecanoyl-[acyl-carrier protein] + Nicotinamide adenine dinucleotide phosphate | cytoplasm | 1.1.1.100 | KPNIH11_RS12520 or KPNIH11_RS07470 or KPNIH11_RS24495 or KPNIH11_RS15720 or KPNIH11_RS25635 | -
3-hydroxyacyl-[acyl-carrier-protein] dehydratase (n-C10:0) | (R)-3-Hydroxydecanoyl-[acyl-carrier protein] → Water + trans-Dec-2-enoyl-[acyl-carrier protein] | cytoplasm | 4.2.1.59 | - | -
enoyl-[acyl-carrier-protein] reductase (NADH) (n-C10:0) | proton + Nicotinamide adenine dinucleotide - reduced + trans-Dec-2-enoyl-[acyl-carrier protein] → Decanoyl-ACP (n-C10:0ACP) + Nicotinamide adenine dinucleotide | cytoplasm | 1.3.1.9 | KPNIH11_RS10165 | -
3-oxoacyl-[acyl-carrier-protein] synthase (n-C12:0) | Decanoyl-ACP (n-C10:0ACP) + proton + Malonyl-[acyl-carrier protein] → 3-Oxododecanoyl-[acyl-carrier protein] + acyl carrier protein + Carbon dioxide | cytoplasm | 2.3.1.41 | ((KPNIH11_RS12510 or KPNIH11_RS10395) and KPNIH11_RS12530) or KPNIH11_RS26500 | -
3-oxoacyl-[acyl-carrier-protein] reductase (n-C12:0) | 3-Oxododecanoyl-[acyl-carrier protein] + proton + Nicotinamide adenine dinucleotide phosphate - reduced ⇌ (R)-3-Hydroxydodecanoyl-[acyl-carrier protein] + Nicotinamide adenine dinucleotide phosphate | cytoplasm | 1.1.1.100 | KPNIH11_RS12520 or KPNIH11_RS24495 or KPNIH11_RS07470 or KPNIH11_RS15720 or KPNIH11_RS25635 | -
3-hydroxyacyl-[acyl-carrier-protein] dehydratase (n-C12:0) | (R)-3-Hydroxydodecanoyl-[acyl-carrier protein] → Water + trans-Dodec-2-enoyl-[acyl-carrier protein] | cytoplasm | 4.2.1.59 | - | -
enoyl-[acyl-carrier-protein] reductase (NADH) (n-C12:0) | proton + Nicotinamide adenine dinucleotide - reduced + trans-Dodec-2-enoyl-[acyl-carrier protein] → Dodecanoyl-ACP (n-C12:0ACP) + Nicotinamide adenine dinucleotide | cytoplasm | 1.3.1.9 | KPNIH11_RS10165 | -
10-methyl-dodecanoyl-ACPmalonyl-[acyl-carrier-protein] C-acyltransferase (decarboxylating) | 10-methyl-dodecanoyl-ACP + proton + Malonyl-[acyl-carrier protein] → 12-methyl-3-oxo-tetra-decanoyl-ACP + acyl carrier protein + Carbon dioxide | cytoplasm | 2.3.1.41 | (KPNIH11_RS10395 or KPNIH11_RS12510) and KPNIH11_RS12530 | -
12-methyl-3-oxo-tetra-decanoyl-ACPNADP+ oxidoreductase | 12-methyl-3-oxo-tetra-decanoyl-ACP + proton + Nicotinamide adenine dinucleotide phosphate - reduced ⇌ 12-methyl-3-hydroxy-tetra-decanoyl-ACP + Nicotinamide adenine dinucleotide phosphate | cytoplasm | 1.1.1.100 | KPNIH11_RS15720 or KPNIH11_RS25635 or KPNIH11_RS12520 or KPNIH11_RS24495 or KPNIH11_RS07470 | -
12-methyl-3-hydroxy-tetra-decanoyl-ACP hydro-lyase | 12-methyl-3-hydroxy-tetra-decanoyl-ACP → 12-methyl-trans-tetra-dec-2-enoyl-ACP + Water | cytoplasm | 4.2.1.59 | - | -
12-methyl-trans-tetra-dec-2-enoyl-ACPNAD+ oxidoreductase (A-specific) | 12-methyl-trans-tetra-dec-2-enoyl-ACP + proton + Nicotinamide adenine dinucleotide - reduced → 12-methyl-tetra-decanoyl-ACP + Nicotinamide adenine dinucleotide | cytoplasm | 1.3.1.9 | KPNIH11_RS10165 | -
12-methyl-tetra-decanoyl-ACPmalonyl-[acyl-carrier-protein] C-acyltransferase (decarboxylating) | 12-methyl-tetra-decanoyl-ACP + proton + Malonyl-[acyl-carrier protein] → 14-methyl-3-oxo-hexa-decanoyl-ACP + acyl carrier protein + Carbon dioxide | cytoplasm | 2.3.1.41 | (KPNIH11_RS10395 or KPNIH11_RS12510) and KPNIH11_RS12530 | -
14-methyl-3-oxo-hexa-decanoyl-ACPNADP+ oxidoreductase | 14-methyl-3-oxo-hexa-decanoyl-ACP + proton + Nicotinamide adenine dinucleotide phosphate - reduced ⇌ 14-methyl-3-hydroxy-hexa-decanoyl-ACP + Nicotinamide adenine dinucleotide phosphate | cytoplasm | 1.1.1.100 | KPNIH11_RS12520 or KPNIH11_RS07470 or KPNIH11_RS24495 or KPNIH11_RS15720 or KPNIH11_RS25635 | -
14-methyl-3-hydroxy-hexa-decanoyl-ACP hydro-lyase | 14-methyl-3-hydroxy-hexa-decanoyl-ACP → 14-methyl-trans-hexa-dec-2-enoyl-ACP + Water | cytoplasm | 4.2.1.59 | - | -
14-methyl-trans-hexa-dec-2-enoyl-ACPNAD+ oxidoreductase (A-specific) | 14-methyl-trans-hexa-dec-2-enoyl-ACP + proton + Nicotinamide adenine dinucleotide - reduced → 14-methyl-hexa-decanoyl-ACP + Nicotinamide adenine dinucleotide | cytoplasm | 1.3.1.9 | KPNIH11_RS10165 | -
11-methyl-dodecanoyl-ACPmalonyl-[acyl-carrier-protein] C-acyltransferase (decarboxylating) | 11-methyl-dodecanoyl-ACP + proton + Malonyl-[acyl-carrier protein] → 13-methyl-3-oxo-tetra-decanoyl-ACP + acyl carrier protein + Carbon dioxide | cytoplasm | 2.3.1.41 | KPNIH11_RS12530 and (KPNIH11_RS12510 or KPNIH11_RS10395) | -
13-methyl-3-oxo-tetra-decanoyl-ACPNADP+ oxidoreductase | 13-methyl-3-oxo-tetra-decanoyl-ACP + proton + Nicotinamide adenine dinucleotide phosphate - reduced ⇌ 13-methyl-3-hydroxy-tetra-decanoyl-ACP + Nicotinamide adenine dinucleotide phosphate | cytoplasm | 1.1.1.100 | KPNIH11_RS07470 or KPNIH11_RS24495 or KPNIH11_RS12520 or KPNIH11_RS25635 or KPNIH11_RS15720 | -
13-methyl-3-hydroxy-tetra-decanoyl-ACP hydro-lyase | 13-methyl-3-hydroxy-tetra-decanoyl-ACP → 13-methyl-trans-tetra-dec-2-enoyl-ACP + Water | cytoplasm | 4.2.1.59 | - | -
13-methyl-trans-tetra-dec-2-enoyl-ACPNAD+ oxidoreductase (A-specific) | 13-methyl-trans-tetra-dec-2-enoyl-ACP + proton + Nicotinamide adenine dinucleotide - reduced → 13-methyl-tetra-decanoyl-ACP + Nicotinamide adenine dinucleotide | cytoplasm | 1.3.1.9 | KPNIH11_RS10165 | -
13-methyl-tetra-decanoyl-ACPmalonyl-[acyl-carrier-protein] C-acyltransferase (decarboxylating) | 13-methyl-tetra-decanoyl-ACP + proton + Malonyl-[acyl-carrier protein] → 15-methyl-3-oxo-hexa-decanoyl-ACP + acyl carrier protein + Carbon dioxide | cytoplasm | 2.3.1.41 | KPNIH11_RS12530 and (KPNIH11_RS12510 or KPNIH11_RS10395) | -
15-methyl-3-oxo-hexa-decanoyl-ACPNADP+ oxidoreductase | 15-methyl-3-oxo-hexa-decanoyl-ACP + proton + Nicotinamide adenine dinucleotide phosphate - reduced ⇌ 15-methyl-3-hydroxy-hexa-decanoyl-ACP + Nicotinamide adenine dinucleotide phosphate | cytoplasm | 1.1.1.100 | KPNIH11_RS15720 or KPNIH11_RS25635 or KPNIH11_RS12520 or KPNIH11_RS07470 or KPNIH11_RS24495 | -
15-methyl-3-hydroxy-hexa-decanoyl-ACP hydro-lyase | 15-methyl-3-hydroxy-hexa-decanoyl-ACP → 15-methyl-trans-hexa-dec-2-enoyl-ACP + Water | cytoplasm | 4.2.1.59 | - | -
15-methyl-trans-hexa-dec-2-enoyl-ACPNAD+ oxidoreductase (A-specific) | 15-methyl-trans-hexa-dec-2-enoyl-ACP + proton + Nicotinamide adenine dinucleotide - reduced → 15-methyl-hexa-decanoyl-ACP + Nicotinamide adenine dinucleotide | cytoplasm | 1.3.1.9 | KPNIH11_RS10165 | -
12-methyl-tridecanoyl-ACPmalonyl-[acyl-carrier-protein] C-acyltransferase (decarboxylating) | 12-methyl-tridecanoyl-ACP + proton + Malonyl-[acyl-carrier protein] → 14-methyl-3-oxo-pentadecanoyl-ACP + acyl carrier protein + Carbon dioxide | cytoplasm | 2.3.1.41 | (KPNIH11_RS12510 or KPNIH11_RS10395) and KPNIH11_RS12530 | -
14-methyl-3-oxo-pentadecanoyl-ACPNADP+ oxidoreductase | 14-methyl-3-oxo-pentadecanoyl-ACP + proton + Nicotinamide adenine dinucleotide phosphate - reduced ⇌ 14-methyl-3-hydroxy-pentadecanoyl-ACP + Nicotinamide adenine dinucleotide phosphate | cytoplasm | 1.1.1.100 | KPNIH11_RS24495 or KPNIH11_RS07470 or KPNIH11_RS12520 or KPNIH11_RS25635 or KPNIH11_RS15720 | -
3-oxoacyl-[acyl-carrier-protein] synthase (n-C18:0) | proton + Malonyl-[acyl-carrier protein] + Palmitoyl-ACP (n-C16:0ACP) → 3-Oxooctadecanoyl-[acyl-carrier protein] + acyl carrier protein + Carbon dioxide | cytoplasm | 2.3.1.41 | (KPNIH11_RS10395 or KPNIH11_RS12510) and KPNIH11_RS12530 | -
3-oxoacyl-[acyl-carrier-protein] reductase (n-C18:0) | 3-Oxooctadecanoyl-[acyl-carrier protein] + proton + Nicotinamide adenine dinucleotide phosphate - reduced ⇌ (R)-3-Hydroxyoctadecanoyl-[acyl-carrier protein] + Nicotinamide adenine dinucleotide phosphate | cytoplasm | 1.1.1.100 | KPNIH11_RS25635 or KPNIH11_RS15720 or KPNIH11_RS24495 or KPNIH11_RS07470 or KPNIH11_RS12520 | -
3-hydroxyacyl-[acyl-carrier-protein] dehydratase (n-C18:0) | (R)-3-Hydroxyoctadecanoyl-[acyl-carrier protein] → Water + trans-octadec-2-enoyl-[acyl-carrier protein] | cytoplasm | 4.2.1.59 | - | -
enoyl-[acyl-carrier-protein] reductase (NADH) (n-C18:0) | proton + Nicotinamide adenine dinucleotide - reduced + trans-octadec-2-enoyl-[acyl-carrier protein] → Nicotinamide adenine dinucleotide + Octadecanoyl-ACP (n-C18:0ACP) | cytoplasm | 1.3.1.9 | KPNIH11_RS10165 | -
2-methylpropionyl-ACPmalonyl-[acyl-carrier-protein] C-acyltransferase (decarboxylating) | 2-methylpropionyl-ACP,isobutyryl-ACP + proton + Malonyl-[acyl-carrier protein] → 4-methyl-3-oxo-pentanoyl-ACP + acyl carrier protein + Carbon dioxide | cytoplasm | 2.3.1.41 | KPNIH11_RS12530 and (KPNIH11_RS10395 or KPNIH11_RS12510) | -
4-methyl-3-oxo-pentanoyl-ACPNADP+ oxidoreductase | 4-methyl-3-oxo-pentanoyl-ACP + proton + Nicotinamide adenine dinucleotide phosphate - reduced ⇌ 4-methyl-3-hydroxy-pentanoyl-ACP + Nicotinamide adenine dinucleotide phosphate | cytoplasm | 1.1.1.100 | KPNIH11_RS25635 or KPNIH11_RS15720 or KPNIH11_RS24495 or KPNIH11_RS07470 or KPNIH11_RS12520 | -
3-methylbutanoyl-ACPmalonyl-[acyl-carrier-protein] C-acyltransferase (decarboxylating) | 3-methylbutanoyl-ACP,isovaleryl-ACP + proton + Malonyl-[acyl-carrier protein] → 5-methyl-3-oxo-hexanoyl-ACP + acyl carrier protein + Carbon dioxide | cytoplasm | 2.3.1.41 | KPNIH11_RS12530 and (KPNIH11_RS12510 or KPNIH11_RS10395) | -
5-methyl-3-oxo-hexanoyl-ACPNADP+ oxidoreductase | 5-methyl-3-oxo-hexanoyl-ACP + proton + Nicotinamide adenine dinucleotide phosphate - reduced ⇌ 5-methyl-3-hydroxy-hexanoyl-ACP + Nicotinamide adenine dinucleotide phosphate | cytoplasm | 1.1.1.100 | KPNIH11_RS15720 or KPNIH11_RS25635 or KPNIH11_RS12520 or KPNIH11_RS07470 or KPNIH11_RS24495 | -
5-methyl-3-hydroxy-hexanoyl-ACP hydro-lyase | 5-methyl-3-hydroxy-hexanoyl-ACP → 5-methyl-trans-hex-2-enoyl-ACP + Water | cytoplasm | 4.2.1.59 | - | -
5-methyl-trans-hex-2-enoyl-ACPNAD+ oxidoreductase (A-specific) | 5-methyl-trans-hex-2-enoyl-ACP + proton + Nicotinamide adenine dinucleotide - reduced → 5-methyl-hexanoyl-ACP + Nicotinamide adenine dinucleotide | cytoplasm | 1.3.1.9 | KPNIH11_RS10165 | -
5-methyl-hexanoyl-ACPmalonyl-[acyl-carrier-protein] C-acyltransferase (decarboxylating) | 5-methyl-hexanoyl-ACP + proton + Malonyl-[acyl-carrier protein] → 7-methyl-3-oxo-octanoyl-ACP + acyl carrier protein + Carbon dioxide | cytoplasm | 2.3.1.41 | (KPNIH11_RS12510 or KPNIH11_RS10395) and KPNIH11_RS12530 | -
7-methyl-3-oxo-octanoyl-ACPNADP+ oxidoreductase | 7-methyl-3-oxo-octanoyl-ACP + proton + Nicotinamide adenine dinucleotide phosphate - reduced ⇌ 7-methyl-3-hydroxy-octanoyl-ACP + Nicotinamide adenine dinucleotide phosphate | cytoplasm | 1.1.1.100 | KPNIH11_RS25635 or KPNIH11_RS15720 or KPNIH11_RS24495 or KPNIH11_RS07470 or KPNIH11_RS12520 | -
7-methyl-3-hydroxy-octanoyl-ACP hydro-lyase | 7-methyl-3-hydroxy-octanoyl-ACP → 7-methyl-trans-oct-2-enoyl-ACP + Water | cytoplasm | 4.2.1.59 | - | -
7-methyl-trans-oct-2-enoyl-ACPNAD+ oxidoreductase (A-specific) | 7-methyl-trans-oct-2-enoyl-ACP + proton + Nicotinamide adenine dinucleotide - reduced → 7-methyl-octanoyl-ACP + Nicotinamide adenine dinucleotide | cytoplasm | 1.3.1.9 | KPNIH11_RS10165 | -
7-methyl-octanoyl-ACPmalonyl-[acyl-carrier-protein] C-acyltransferase (decarboxylating) | 7-methyl-octanoyl-ACP + proton + Malonyl-[acyl-carrier protein] → 9-methyl-3-oxo-decanoyl-ACP + acyl carrier protein + Carbon dioxide | cytoplasm | 2.3.1.41 | KPNIH11_RS12530 and (KPNIH11_RS10395 or KPNIH11_RS12510) | -
9-methyl-3-oxo-decanoyl-ACPNADP+ oxidoreductase | 9-methyl-3-oxo-decanoyl-ACP + proton + Nicotinamide adenine dinucleotide phosphate - reduced ⇌ 9-methyl-3-hydroxy-decanoyl-ACP + Nicotinamide adenine dinucleotide phosphate | cytoplasm | 1.1.1.100 | KPNIH11_RS12520 or KPNIH11_RS24495 or KPNIH11_RS07470 or KPNIH11_RS15720 or KPNIH11_RS25635 | -
9-methyl-3-hydroxy-decanoyl-ACP hydro-lyase | 9-methyl-3-hydroxy-decanoyl-ACP → 9-methyl-trans-dec-2-enoyl-ACP + Water | cytoplasm | 4.2.1.59 | - | -
9-methyl-trans-dec-2-enoyl-ACPNAD+ oxidoreductase (A-specific) | 9-methyl-trans-dec-2-enoyl-ACP + proton + Nicotinamide adenine dinucleotide - reduced → 9-methyl-decanoyl-ACP + Nicotinamide adenine dinucleotide | cytoplasm | 1.3.1.9 | KPNIH11_RS10165 | -
9-methyl-decanoyl-ACPmalonyl-[acyl-carrier-protein] C-acyltransferase (decarboxylating) | 9-methyl-decanoyl-ACP + proton + Malonyl-[acyl-carrier protein] → 11-methyl-3-oxo-dodecanoyl-ACP + acyl carrier protein + Carbon dioxide | cytoplasm | 2.3.1.41 | KPNIH11_RS12530 and (KPNIH11_RS10395 or KPNIH11_RS12510) | -
11-methyl-3-oxo-dodecanoyl-ACPNADP+ oxidoreductase | 11-methyl-3-oxo-dodecanoyl-ACP + proton + Nicotinamide adenine dinucleotide phosphate - reduced ⇌ 11-methyl-3-hydroxy-dodecanoyl-ACP + Nicotinamide adenine dinucleotide phosphate | cytoplasm | 1.1.1.100 | KPNIH11_RS25635 or KPNIH11_RS15720 or KPNIH11_RS24495 or KPNIH11_RS07470 or KPNIH11_RS12520 | -
11-methyl-3-hydroxy-dodecanoyl-ACP hydro-lyase | 11-methyl-3-hydroxy-dodecanoyl-ACP → 11-methyl-trans-dodec-2-enoyl-ACP + Water | cytoplasm | 4.2.1.59 | - | -
11-methyl-trans-dodec-2-enoyl-ACPNAD+ oxidoreductase (A-specific) | 11-methyl-trans-dodec-2-enoyl-ACP + proton + Nicotinamide adenine dinucleotide - reduced → 11-methyl-dodecanoyl-ACP + Nicotinamide adenine dinucleotide | cytoplasm | 1.3.1.9 | KPNIH11_RS10165 | -
4-methyl-3-oxo-hexanoyl-ACPmalonyl-[acyl-carrier-protein] C-acyltransferase (decarboxylating) | 2-methylbutanoyl-ACP,2-methylbutyryl-ACP + proton + Malonyl-[acyl-carrier protein] → 4-methyl-3-oxo-hexanoyl-ACP + acyl carrier protein + Carbon dioxide | cytoplasm | 2.3.1.41 | KPNIH11_RS12530 and (KPNIH11_RS12510 or KPNIH11_RS10395) | -
4-methyl-3-oxo-hexanoyl-ACPNADP+ oxidoreductase | 4-methyl-3-oxo-hexanoyl-ACP + proton + Nicotinamide adenine dinucleotide phosphate - reduced ⇌ 4-methyl-3-hydroxy-hexanoyl-ACP + Nicotinamide adenine dinucleotide phosphate | cytoplasm | 1.1.1.100 | KPNIH11_RS07470 or KPNIH11_RS24495 or KPNIH11_RS12520 or KPNIH11_RS25635 or KPNIH11_RS15720 | -
4-methyl-3-hydroxy-hexanoyl-ACP hydro-lyase | 4-methyl-3-hydroxy-hexanoyl-ACP → 4-methyl-trans-hex-2-enoyl-ACP + Water | cytoplasm | 4.2.1.59 | - | -
4-methyl-trans-hex-2-enoyl-ACPNAD+ oxidoreductase (A-specific) | 4-methyl-trans-hex-2-enoyl-ACP + proton + Nicotinamide adenine dinucleotide - reduced → 4-methyl-hexanoyl-ACP + Nicotinamide adenine dinucleotide | cytoplasm | 1.3.1.9 | KPNIH11_RS10165 | -
4-methyl-hexanoyl-ACPmalonyl-[acyl-carrier-protein] C-acyltransferase (decarboxylating) | 4-methyl-hexanoyl-ACP + proton + Malonyl-[acyl-carrier protein] → 6-methyl-3-oxo-octanoyl-ACP + acyl carrier protein + Carbon dioxide | cytoplasm | 2.3.1.41 | KPNIH11_RS12530 and (KPNIH11_RS12510 or KPNIH11_RS10395) | -
6-methyl-3-oxo-octanoyl-ACPNADP+ oxidoreductase | 6-methyl-3-oxo-octanoyl-ACP + proton + Nicotinamide adenine dinucleotide phosphate - reduced ⇌ 6-methyl-3-hydroxy-octanoyl-ACP + Nicotinamide adenine dinucleotide phosphate | cytoplasm | 1.1.1.100 | KPNIH11_RS12520 or KPNIH11_RS24495 or KPNIH11_RS07470 or KPNIH11_RS15720 or KPNIH11_RS25635 | -
6-methyl-3-hydroxy-octanoyl-ACP hydro-lyase | 6-methyl-3-hydroxy-octanoyl-ACP → 6-methyl-trans-oct-2-enoyl-ACP + Water | cytoplasm | 4.2.1.59 | - | -
6-methyl-trans-oct-2-enoyl-ACPNAD+ oxidoreductase (A-specific) | 6-methyl-trans-oct-2-enoyl-ACP + proton + Nicotinamide adenine dinucleotide - reduced → 6-methyl-octanoyl-ACP + Nicotinamide adenine dinucleotide | cytoplasm | 1.3.1.9 | KPNIH11_RS10165 | -
6-methyl-octanoyl-ACPmalonyl-[acyl-carrier-protein] C-acyltransferase (decarboxylating) | 6-methyl-octanoyl-ACP + proton + Malonyl-[acyl-carrier protein] → 8-methyl-3-oxo-decanoyl-ACP + acyl carrier protein + Carbon dioxide | cytoplasm | 2.3.1.41 | KPNIH11_RS12530 and (KPNIH11_RS12510 or KPNIH11_RS10395) | -
8-methyl-3-oxo-decanoyl-ACPNADP+ oxidoreductase | 8-methyl-3-oxo-decanoyl-ACP + proton + Nicotinamide adenine dinucleotide phosphate - reduced ⇌ 8-methyl-3-hydroxy-decanoyl-ACP + Nicotinamide adenine dinucleotide phosphate | cytoplasm | 1.1.1.100 | KPNIH11_RS25635 or KPNIH11_RS15720 or KPNIH11_RS24495 or KPNIH11_RS07470 or KPNIH11_RS12520 | -
8-methyl-3-hydroxy-decanoyl-ACP hydro-lyase | 8-methyl-3-hydroxy-decanoyl-ACP → 8-methyl-trans-dec-2-enoyl-ACP + Water | cytoplasm | 4.2.1.59 | - | -
8-methyl-trans-dec-2-enoyl-ACPNAD+ oxidoreductase (A-specific) | 8-methyl-trans-dec-2-enoyl-ACP + proton + Nicotinamide adenine dinucleotide - reduced → 8-methyl-decanoyl-ACP + Nicotinamide adenine dinucleotide | cytoplasm | 1.3.1.9 | KPNIH11_RS10165 | -
8-methyl-decanoyl-ACPmalonyl-[acyl-carrier-protein] C-acyltransferase (decarboxylating) | 8-methyl-decanoyl-ACP + proton + Malonyl-[acyl-carrier protein] → 10-methyl-3-oxo-dodecanoyl-ACP + acyl carrier protein + Carbon dioxide | cytoplasm | 2.3.1.41 | KPNIH11_RS12530 and (KPNIH11_RS12510 or KPNIH11_RS10395) | -
10-methyl-3-oxo-dodecanoyl-ACPNADP+ oxidoreductase | 10-methyl-3-oxo-dodecanoyl-ACP + proton + Nicotinamide adenine dinucleotide phosphate - reduced ⇌ 10-methyl-3-hydroxy-dodecanoyl-ACP + Nicotinamide adenine dinucleotide phosphate | cytoplasm | 1.1.1.100 | KPNIH11_RS25635 or KPNIH11_RS15720 or KPNIH11_RS24495 or KPNIH11_RS07470 or KPNIH11_RS12520 | -
10-methyl-3-hydroxy-dodecanoyl-ACP hydro-lyase | 10-methyl-3-hydroxy-dodecanoyl-ACP → 10-methyl-trans-dodec-2-enoyl-ACP + Water | cytoplasm | 4.2.1.59 | - | -
10-methyl-trans-dodec-2-enoyl-ACPNAD+ oxidoreductase (A-specific) | 10-methyl-trans-dodec-2-enoyl-ACP + proton + Nicotinamide adenine dinucleotide - reduced → 10-methyl-dodecanoyl-ACP + Nicotinamide adenine dinucleotide | cytoplasm | 1.3.1.9 | KPNIH11_RS10165 | -
4-methyl-pentanoyl-ACPmalonyl-[acyl-carrier-protein] C-acyltransferase (decarboxylating) | 4-methyl-pentanoyl-ACP + proton + Malonyl-[acyl-carrier protein] → 6-methyl-3-oxo-heptanoyl-ACP + acyl carrier protein + Carbon dioxide | cytoplasm | 2.3.1.41 | (KPNIH11_RS12510 or KPNIH11_RS10395) and KPNIH11_RS12530 | -
6-methyl-3-oxo-heptanoyl-ACPNADP+ oxidoreductase | 6-methyl-3-oxo-heptanoyl-ACP + proton + Nicotinamide adenine dinucleotide phosphate - reduced ⇌ 6-methyl-3-hydroxy-heptanoyl-ACP + Nicotinamide adenine dinucleotide phosphate | cytoplasm | 1.1.1.100 | KPNIH11_RS07470 or KPNIH11_RS24495 or KPNIH11_RS12520 or KPNIH11_RS25635 or KPNIH11_RS15720 | -
3-oxoacyl-[acyl-carrier-protein] synthase (n-C6:0) | Butyryl-ACP (n-C4:0ACP) + proton + Malonyl-[acyl-carrier protein] → 3-Oxohexanoyl-[acyl-carrier protein] + acyl carrier protein + Carbon dioxide | cytoplasm | 2.3.1.41 | (KPNIH11_RS12530 and (KPNIH11_RS10395 or KPNIH11_RS12510)) or KPNIH11_RS26500 | -
3-oxoacyl-[acyl-carrier-protein] reductase (n-C6:0) | 3-Oxohexanoyl-[acyl-carrier protein] + proton + Nicotinamide adenine dinucleotide phosphate - reduced ⇌ (R)-3-Hydroxyhexanoyl-[acyl-carrier protein] + Nicotinamide adenine dinucleotide phosphate | cytoplasm | 1.1.1.100 | KPNIH11_RS25635 or KPNIH11_RS15720 or KPNIH11_RS24495 or KPNIH11_RS07470 or KPNIH11_RS12520 | -
3-hydroxyacyl-[acyl-carrier-protein] dehydratase (n-C6:0) | (R)-3-Hydroxyhexanoyl-[acyl-carrier protein] → Water + trans-Hex-2-enoyl-[acyl-carrier protein] | cytoplasm | 4.2.1.59 | - | -
enoyl-[acyl-carrier-protein] reductase (NADH) (n-C6:0) | proton + Nicotinamide adenine dinucleotide - reduced + trans-Hex-2-enoyl-[acyl-carrier protein] → Hexanoyl-ACP (n-C6:0ACP) + Nicotinamide adenine dinucleotide | cytoplasm | 1.3.1.9 | KPNIH11_RS10165 | -
3-oxoacyl-[acyl-carrier-protein] synthase (n-C8:0) | proton + Hexanoyl-ACP (n-C6:0ACP) + Malonyl-[acyl-carrier protein] → 3-Oxooctanoyl-[acyl-carrier protein] + acyl carrier protein + Carbon dioxide | cytoplasm | 2.3.1.41 | ((KPNIH11_RS10395 or KPNIH11_RS12510) and KPNIH11_RS12530) or KPNIH11_RS26500 | -
3-oxoacyl-[acyl-carrier-protein] reductase (n-C8:0) | 3-Oxooctanoyl-[acyl-carrier protein] + proton + Nicotinamide adenine dinucleotide phosphate - reduced ⇌ (R)-3-Hydroxyoctanoyl-[acyl-carrier protein] + Nicotinamide adenine dinucleotide phosphate | cytoplasm | 1.1.1.100 | KPNIH11_RS15720 or KPNIH11_RS25635 or KPNIH11_RS12520 or KPNIH11_RS07470 or KPNIH11_RS24495 | -
3-hydroxyacyl-[acyl-carrier-protein] dehydratase (n-C8:0) | (R)-3-Hydroxyoctanoyl-[acyl-carrier protein] → Water + trans-Oct-2-enoyl-[acyl-carrier protein] | cytoplasm | 4.2.1.59 | - | -
enoyl-[acyl-carrier-protein] reductase (NADH) (n-C8:0) | proton + Nicotinamide adenine dinucleotide - reduced + trans-Oct-2-enoyl-[acyl-carrier protein] → Nicotinamide adenine dinucleotide + Octanoyl-ACP (n-C8:0ACP) | cytoplasm | 1.3.1.9 | KPNIH11_RS10165 | -
6-methyl-heptanoyl-ACPmalonyl-[acyl-carrier-protein] C-acyltransferase (decarboxylating) | 6-methyl-heptanoyl-ACP + proton + Malonyl-[acyl-carrier protein] → 8-methyl-3-oxo-nonanoyl-ACP + acyl carrier protein + Carbon dioxide | cytoplasm | 2.3.1.41 | (KPNIH11_RS10395 or KPNIH11_RS12510) and KPNIH11_RS12530 | -
8-methyl-3-oxo-nonanoyl-ACPNADP+ oxidoreductase | 8-methyl-3-oxo-nonanoyl-ACP + proton + Nicotinamide adenine dinucleotide phosphate - reduced ⇌ 8-methyl-3-hydroxy-nonanoyl-ACP + Nicotinamide adenine dinucleotide phosphate | cytoplasm | 1.1.1.100 | KPNIH11_RS12520 or KPNIH11_RS24495 or KPNIH11_RS07470 or KPNIH11_RS15720 or KPNIH11_RS25635 | -
8-methyl-nonanoyl-ACPmalonyl-[acyl-carrier-protein] C-acyltransferase (decarboxylating) | 8-methyl-nonanoyl-ACP + proton + Malonyl-[acyl-carrier protein] → 10-methyl-3-oxo-undecanoyl-ACP + acyl carrier protein + Carbon dioxide | cytoplasm | 2.3.1.41 | (KPNIH11_RS12510 or KPNIH11_RS10395) and KPNIH11_RS12530 | -
10-methyl-3-oxo-undecanoyl-ACPNADP+ oxidoreductase | 10-methyl-3-oxo-undecanoyl-ACP + proton + Nicotinamide adenine dinucleotide phosphate - reduced ⇌ 10-methyl-3-hydroxy-undecanoyl-ACP + Nicotinamide adenine dinucleotide phosphate | cytoplasm | 1.1.1.100 | KPNIH11_RS25635 or KPNIH11_RS15720 or KPNIH11_RS07470 or KPNIH11_RS24495 or KPNIH11_RS12520 | -
beta-ketoacyl-ACP synthase | Acetyl-ACP + proton + Malonyl-[acyl-carrier protein] → acyl carrier protein + Acetoacetyl-ACP + Carbon dioxide | cytoplasm | 2.3.1.41 | ((KPNIH11_RS12510 or KPNIH11_RS10395) and KPNIH11_RS12530) or KPNIH11_RS26500 | -
3-oxoacyl-[acyl-carrier-protein] reductase (n-C4:0) | Acetoacetyl-ACP + proton + Nicotinamide adenine dinucleotide phosphate - reduced ⇌ (3R)-3-Hydroxyacyl-[acyl-carrier protein] + Nicotinamide adenine dinucleotide phosphate | cytoplasm | 1.1.1.100 | KPNIH11_RS12520 or KPNIH11_RS07470 or KPNIH11_RS24495 or KPNIH11_RS15720 or KPNIH11_RS25635 | -
3-hydroxyacyl-[acyl-carrier-protein] dehydratase (n-C4:0) | (3R)-3-Hydroxyacyl-[acyl-carrier protein] → But-2-enoyl-[acyl-carrier protein] + Water | cytoplasm | 4.2.1.59 | - | -
enoyl-[acyl-carrier-protein] reductase (NADH) (n-C4:0) | But-2-enoyl-[acyl-carrier protein] + proton + Nicotinamide adenine dinucleotide - reduced → Butyryl-ACP (n-C4:0ACP) + Nicotinamide adenine dinucleotide | cytoplasm | 1.3.1.9 | KPNIH11_RS10165 | -
12-methyl-trans-tridec-2-enoyl-ACPNAD+ oxidoreductase (A-specific) | 12-methyl-trans-tridec-2-enoyl-ACP + proton + Nicotinamide adenine dinucleotide - reduced → 12-methyl-tridecanoyl-ACP + Nicotinamide adenine dinucleotide | cytoplasm | 1.3.1.9 | KPNIH11_RS10165 | -
14-methyl-trans-pentadec-2-enoyl-ACPNAD+ oxidoreductase (A-specific) | 14-methyl-trans-pentadec-2-enoyl-ACP + proton + Nicotinamide adenine dinucleotide - reduced → 14-methyl-pentadecanoyl-ACP + Nicotinamide adenine dinucleotide | cytoplasm | 1.3.1.9 | KPNIH11_RS10165 | -
enoyl-[acyl-carrier-protein] reductase (NADH) (n-C16:0) | proton + Nicotinamide adenine dinucleotide - reduced + trans-Hexadec-2-enoyl-[acyl-carrier protein] → Nicotinamide adenine dinucleotide + Palmitoyl-ACP (n-C16:0ACP) | cytoplasm | 1.3.1.9 | KPNIH11_RS10165 | -
4-methyl-trans-pent-2-enoyl-ACPNAD+ oxidoreductase (A-specific) | 4-methyl-trans-pent-2-enoyl-ACP + proton + Nicotinamide adenine dinucleotide - reduced → 4-methyl-pentanoyl-ACP + Nicotinamide adenine dinucleotide | cytoplasm | 1.3.1.9 | KPNIH11_RS10165 | -
6-methyl-trans-hept-2-enoyl-ACPNAD+ oxidoreductase (A-specific) | 6-methyl-trans-hept-2-enoyl-ACP + proton + Nicotinamide adenine dinucleotide - reduced → 6-methyl-heptanoyl-ACP + Nicotinamide adenine dinucleotide | cytoplasm | 1.3.1.9 | KPNIH11_RS10165 | -
8-methyl-trans-non-2-enoyl-ACPNAD+ oxidoreductase (A-specific) | 8-methyl-trans-non-2-enoyl-ACP + proton + Nicotinamide adenine dinucleotide - reduced → 8-methyl-nonanoyl-ACP + Nicotinamide adenine dinucleotide | cytoplasm | 1.3.1.9 | KPNIH11_RS10165 | -
3-hydroxyacyl-CoA dehydratase (3-hydroxyisobutyryl-CoA) | 2-Methylprop-2-enoyl-CoA + Water → (S)-3-Hydroxyisobutyryl-CoA | cytoplasm | 4.2.1.17 | KPNIH11_RS06875 or KPNIH11_RS26450 | -
2-Methylprop-2-enoyl-CoA (2-Methylbut-2-enoyl-CoA) | 2-methylcrotonoyl-CoA(4-) + Water ⇌ (2S,3S)-3-hydroxy-2-methylbutanoyl-CoA(4-) | cytoplasm | 4.2.1.17 | KPNIH11_RS26450 or KPNIH11_RS06875 | -
3-hydroxyacyl-CoA dehydrogenase (2-Methylacetoacetyl-CoA) | (2S,3S)-3-hydroxy-2-methylbutanoyl-CoA(4-) + Nicotinamide adenine dinucleotide ⇌ 2-methylacetoacetyl-CoA(4-) + proton + Nicotinamide adenine dinucleotide - reduced | cytoplasm | 1.1.1.35 | ((KPNIH11_RS08015 or KPNIH11_RS06875 or KPNIH11_RS26450 or WP_071526697.1) and unknown gene) or KPNIH11_RS06875 or KPNIH11_RS08015 or WP_071526697.1 or KPNIH11_RS26450 | -
Fatty-Acid- Coenzyme A Ligase (Tetradecanoate) | ATP + Coenzyme A + tetradecanoate (n-C14:0) → AMP + Diphosphate + Tetradecanoyl-CoA (n-C14:0CoA) | cytoplasm | 6.2.1.3 | WP_004150815.1 or KPNIH11_RS17665 or WP_002910904.1 | -
acyl-CoA dehydrogenase (tetradecanoyl-CoA) | Flavin adenine dinucleotide oxidized + Tetradecanoyl-CoA (n-C14:0CoA) ⇌ Flavin adenine dinucleotide reduced + trans-Tetradec-2-enoyl-CoA | cytoplasm | 1.3.3.6, 1.3.8.7, 1.3.8.8 | KPNIH11_RS23570 or KPNIH11_RS23580 or WP_004151338.1 | -
3-hydroxyacyl-CoA dehydratase (3-hydroxytetradecanoyl-CoA) | (S)-3-Hydroxytetradecanoyl-CoA ⇌ Water + trans-Tetradec-2-enoyl-CoA | cytoplasm | 4.2.1.17 | KPNIH11_RS26450 or KPNIH11_RS06875 | -
C160 Fatty Acid Activation | ATP + Coenzyme A + Hexadecanoate (n-C16:0) → AMP + Palmitoyl-CoA (n-C16:0CoA) + Diphosphate | cytoplasm | 6.2.1.3 | WP_004150815.1 or WP_002910904.1 or KPNIH11_RS17665 | -
acyl-CoA dehydrogenase (hexadecanoyl-CoA) | Flavin adenine dinucleotide oxidized + Palmitoyl-CoA (n-C16:0CoA) ⇌ Flavin adenine dinucleotide reduced + trans-Hexadec-2-enoyl-CoA | cytoplasm | 1.3.3.6, 1.3.8.7, 1.3.8.8 | KPNIH11_RS23580 or KPNIH11_RS23570 or WP_004151338.1 | -
3-hydroxyacyl-CoA dehydratase (3-hydroxyhexadecanoyl-CoA) | (S)-3-Hydroxyhexadecanoyl-CoA ⇌ Water + trans-Hexadec-2-enoyl-CoA | cytoplasm | 4.2.1.17 | KPNIH11_RS06875 or KPNIH11_RS26450 | -
Fatty-Acid- Coenzyme A Ligase (Hexadecenoate) | ATP + Coenzyme A + Hexadecenoate (n-C16:1) ⇌ AMP + Hexadecenoyl-CoA (n-C16:1CoA) + Diphosphate | cytoplasm | - | KPNIH11_RS17665 or WP_002910904.1 or WP_004150815.1 | -
C180 Fatty Acid Activation | ATP + Coenzyme A + octadecanoate (n-C18:0) → AMP + Diphosphate + Stearoyl-CoA (n-C18:0CoA) | cytoplasm | 6.2.1.3 | WP_002910904.1 or KPNIH11_RS17665 or WP_004150815.1 | -
C181 Fatty Acid Activation | ATP + Coenzyme A + octadecenoate (n-C18:1) → AMP + Octadecenoyl-CoA (n-C18:1CoA) + Diphosphate | cytoplasm | 6.2.1.3 | KPNIH11_RS17665 or WP_002910904.1 or WP_004150815.1 | -
fatty-acid--CoA ligase (ANTEISO15) | ATP + Coenzyme A + Fatty acid (Anteiso-C15:0) ⇌ fa4coa,Anteiso-C15:0 CoA Anteisopentadecanoyl-CoA + AMP + Diphosphate | cytoplasm | 6.2.1.3 | WP_002910904.1 or KPNIH11_RS17665 or WP_004150815.1 | -
fatty-acid--CoA ligase (ANTEISO17) | ATP + Coenzyme A + Fatty acid (Anteiso-C17:0) ⇌ fa12coa,Anteiso-C17:0 CoA Anteisoheptadecanoyl-CoA + AMP + Diphosphate | cytoplasm | 6.2.1.3 | WP_004150815.1 or WP_002910904.1 or KPNIH11_RS17665 | -
fatty-acid--CoA ligase (ISO14) | ATP + Coenzyme A + Fatty acid (Iso-C14:0) ⇌ AMP + fa1coa,Iso-C14:0 CoA Isotetradecanoyl-CoA + Diphosphate | cytoplasm | 6.2.1.3 | WP_004150815.1 or WP_002910904.1 or KPNIH11_RS17665 | -
fatty-acid--CoA ligase (ISO15) | ATP + Coenzyme A + Fatty acid (Iso-C15:0) ⇌ AMP + fa3coa,Iso-C15:0 CoA Isopentadecanoyl-CoA + Diphosphate | cytoplasm | 6.2.1.3 | WP_004150815.1 or WP_002910904.1 or KPNIH11_RS17665 | -
fatty-acid--CoA ligase (ISO16) | ATP + Coenzyme A + Fatty acid (iso-C16:0) ⇌ AMP + fa6coa,Iso-C16:0 CoA Isohexadecanoyl-CoA + Diphosphate | cytoplasm | 6.2.1.3 | WP_004150815.1 or WP_002910904.1 or KPNIH11_RS17665 | -
fatty-acid--CoA ligase (ISO17) | ATP + Coenzyme A + Fatty acid (Iso-C17:0) ⇌ AMP + fa11coa, Iso-C17:0 CoA Isoheptadecanoyl-CoA + Diphosphate | cytoplasm | 6.2.1.3 | WP_004150815.1 or KPNIH11_RS17665 or WP_002910904.1 | -
3-hydroxyacyl-CoA dehydrogenase (acetoacetyl-CoA) | Acetoacetyl-CoA + proton + Nicotinamide adenine dinucleotide - reduced ⇌ (S)-3-hydroxybutanoyl-CoA(4-) + Nicotinamide adenine dinucleotide | cytoplasm | 1.1.1.35 | ((KPNIH11_RS06875 or KPNIH11_RS08015 or KPNIH11_RS26450 or WP_071526697.1) and unknown gene) or WP_071526697.1 or KPNIH11_RS26450 or KPNIH11_RS08015 or KPNIH11_RS06875 | -
3-hydroxyacyl-CoA dehydratase (3-hydroxybutanoyl-CoA) | (S)-3-hydroxybutanoyl-CoA(4-) ⇌ crotonoyl-CoA(4-) + Water | cytoplasm | 4.2.1.17 | KPNIH11_RS06875 or KPNIH11_RS26450 | -
3-hydroxyacyl-CoA dehydrogenase (3-oxohexanoyl-CoA) | 3-Oxohexanoyl-CoA + proton + Nicotinamide adenine dinucleotide - reduced ⇌ (S)-3-Hydroxyhexanoyl-CoA + Nicotinamide adenine dinucleotide | cytoplasm | 1.1.1.35 | (unknown gene and (KPNIH11_RS08015 or KPNIH11_RS06875 or WP_071526697.1 or KPNIH11_RS26450)) or KPNIH11_RS06875 or KPNIH11_RS08015 or KPNIH11_RS26450 or WP_071526697.1 | -
3-hydroxyacyl-CoA dehydrogenase (3-oxooctanoyl-CoA) | 3-Oxooctanoyl-CoA + proton + Nicotinamide adenine dinucleotide - reduced ⇌ (S)-3-Hydroxyoctanoyl-CoA + Nicotinamide adenine dinucleotide | cytoplasm | 1.1.1.35 | (unknown gene and (WP_071526697.1 or KPNIH11_RS26450 or KPNIH11_RS06875 or KPNIH11_RS08015)) or KPNIH11_RS08015 or KPNIH11_RS06875 or KPNIH11_RS26450 or WP_071526697.1 | -
3-hydroxyacyl-CoA dehydrogenase (3-oxodecanoyl-CoA) | 3-Oxodecanoyl-CoA + proton + Nicotinamide adenine dinucleotide - reduced ⇌ (S)-3-Hydroxydecanoyl-CoA + Nicotinamide adenine dinucleotide | cytoplasm | 1.1.1.35 | (unknown gene and (KPNIH11_RS26450 or WP_071526697.1 or KPNIH11_RS06875 or KPNIH11_RS08015)) or KPNIH11_RS06875 or KPNIH11_RS08015 or KPNIH11_RS26450 or WP_071526697.1 | -
3-hydroxyacyl-CoA dehydrogenase (3-oxododecanoyl-CoA) | 3-Oxododecanoyl-CoA + proton + Nicotinamide adenine dinucleotide - reduced ⇌ (S)-3-Hydroxydodecanoyl-CoA + Nicotinamide adenine dinucleotide | cytoplasm | 1.1.1.35 | (unknown gene and (KPNIH11_RS08015 or KPNIH11_RS06875 or KPNIH11_RS26450 or WP_071526697.1)) or KPNIH11_RS06875 or KPNIH11_RS08015 or KPNIH11_RS26450 or WP_071526697.1 | -
3-hydroxyacyl-CoA dehydrogenase (3-oxotetradecanoyl-CoA) | 3-Oxotetradecanoyl-CoA + proton + Nicotinamide adenine dinucleotide - reduced ⇌ (S)-3-Hydroxytetradecanoyl-CoA + Nicotinamide adenine dinucleotide | cytoplasm | 1.1.1.35 | ((KPNIH11_RS26450 or WP_071526697.1 or KPNIH11_RS08015 or KPNIH11_RS06875) and unknown gene) or KPNIH11_RS26450 or WP_071526697.1 or KPNIH11_RS08015 or KPNIH11_RS06875 | -
3-hydroxyacyl-CoA dehydrogenase (3-oxohexadecanoyl-CoA) | 3-oxopalmitoyl-CoA(4-) + proton + Nicotinamide adenine dinucleotide - reduced ⇌ (S)-3-Hydroxyhexadecanoyl-CoA + Nicotinamide adenine dinucleotide | cytoplasm | 1.1.1.35 | ((WP_071526697.1 or KPNIH11_RS26450 or KPNIH11_RS06875 or KPNIH11_RS08015) and unknown gene) or KPNIH11_RS06875 or KPNIH11_RS08015 or KPNIH11_RS26450 or WP_071526697.1 | -
3-hydroxyadipyl-CoA dehydrogenase (NADH) | (3S)-3-Hydroxyadipyl-CoA + Nicotinamide adenine dinucleotide → proton + Nicotinamide adenine dinucleotide - reduced + 3-Oxoadipyl-CoA | cytoplasm | 1.1.1.35 | (unknown gene and (KPNIH11_RS08015 or KPNIH11_RS06875 or WP_071526697.1 or KPNIH11_RS26450)) or KPNIH11_RS06875 or KPNIH11_RS08015 or KPNIH11_RS26450 or WP_071526697.1 | -
Palmitoyl Coenzyme A Hydrolase | docosanoylcoa + Water ⇌ Coenzyme A + Behenic acid + proton | cytoplasm | - | WP_004151123.1 or KPNIH11_RS27095 | -
Palmitoyl Coenzyme A Hydrolase | Water + tetracosanoyl-CoA (n-C24:0CoA) ⇌ Coenzyme A + proton + lignocerate | cytoplasm | 3.1.2.2 | KPNIH11_RS27095 or WP_004151123.1 | -
RE3237 | Water + nervonyl coenzyme A ⇌ Coenzyme A + proton + nervonate | cytoplasm | - | KPNIH11_RS27095 or WP_004151123.1 | -
RE3238 | 11-cis-eicosenoyl-CoA + Water ⇌ Eicosenoic acid + Coenzyme A + proton | cytoplasm | - | WP_004151123.1 or KPNIH11_RS27095 | -
RE3239 | cis-13-docosenoyl-CoA + Water ⇌ Coenzyme A + docosenoic acid (C22:1) + proton | cytoplasm | - | KPNIH11_RS27095 or WP_004151123.1 | -

Genes: KPNIH11_RS12520, KPNIH11_RS07470, KPNIH11_RS24495, KPNIH11_RS15720, KPNIH11_RS25635, KPNIH11_RS12530, KPNIH11_RS10395, KPNIH11_RS12510, KPNIH11_RS26500, WP_004151338.1, KPNIH11_RS23580, KPNIH11_RS23570, KPNIH11_RS10165, KPNIH11_RS06875, KPNIH11_RS26450, WP_004150815.1, KPNIH11_RS17665, WP_002910904.1, KPNIH11_RS08015, WP_071526697.1, WP_004151123.1, KPNIH11_RS27095

Subsystem: Fatty acid synthesis